Chloroalkane and chloroalkene degradation in Lactobacillus sp. UMNPBX6
Subsystem of Lactobacillus sp. UMNPBX6 (Tjmoutinho/Lactobacillus), a genome-scale metabolic model of Lactobacillus sp. UMNPBX6. It holds 3 reactions and 4 genes.
The model file names no subsystems; reactions are grouped by the subsystem or pathway that their identifiers have in BiGG, VMH, KEGG or MetaCyc, so a group may be only a fragment of its pathway.

reaction | equation | compartment | EC | gene rule | PMID
trans-3-Chloro-2-propene-1-ol:NAD+ oxidoreductase | NAD + trans-3-Chloro-2-propene-1-ol ⇌ NADH + H+ + 3-Chloroallyl aldehyde | cytosol | 1.1.1.1 | 2042041_._3_._peg_._1182 or 2042041_._3_._peg_._1183 or 2042041_._3_._peg_._1450 | -
cis-3-Chloro-2-propene-1-ol:NAD+ oxidoreductase | NAD + cis-3-Chloro-2-propene-1-ol ⇌ NADH + H+ + cis-3-Chloroallyl aldehyde | cytosol | 1.1.1.1 | 2042041_._3_._peg_._1182 or 2042041_._3_._peg_._1183 or 2042041_._3_._peg_._1450 | -
dichloromethane chloride-lyase (adding H2O; chloride-hydrolysing; formaldehyde-forming) | H2O + Dichloromethane ⇌ Formaldehyde + 2 H+ + 2 Cl- | cytosol | 4.5.1.3 | 2042041_._3_._peg_._961 | -

Genes: 2042041_._3_._peg_._1182, 2042041_._3_._peg_._1183, 2042041_._3_._peg_._1450, 2042041_._3_._peg_._961